One subsystem of AGORA2 Enterococcus faecalis ERV103, a genome-scale metabolic model of Enterococcus faecalis ERV103, version 2.01: 6 reactions and 6 genes.

reaction | equation | compartment | EC | gene rule | PMID
2-Hydroxy-3-oxoadipate glyoxylate-lyase (carboxylating) | 2-Hydroxy-3-oxoadipate + CO2 ⇌ 2-Oxoglutarate + glyoxylate + H+ | cytosol | - | HMPREF1328_RS08310 | -
3-Ethylmalate glyoxylate-lyase (CoA-butanoylating) | 3-Ethylmalate + CoA + H+ ⇌ Butanoyl-CoA + glyoxylate + H2O | cytosol | - | WP_002383427.1 | -
Glyoxylate Oxidase | glyoxylate + H2O + NAD+ → 2 H+ + NADH + oxalate(2-) | cytosol | - | WP_002383875.1 or WP_002357511.1 | -
Phosphoglycolate Phosphatase | 2-phosphonatoglycolate(3-) + H2O → glycolate + phosphate | cytosol | 3.1.3.18 | HMPREF1328_RS03775 | -
tartronate semialdehyde reductase irreversible | 2-Hydroxy-3-oxopropanoate + H+ + NADH → D-glycerate + NAD+ | cytosol | - | HMPREF1328_RS13235 or HMPREF1328_RS13235 | -
tartronate semialdehyde reductase, NADP | 2-Hydroxy-3-oxopropanoate + H+ + NADPH ⇌ D-glycerate + NADP+ | cytosol | 1.1.1.60 | HMPREF1328_RS13235 or HMPREF1328_RS13235 | -

Genes: HMPREF1328_RS08310, WP_002383427.1, WP_002383875.1, WP_002357511.1, HMPREF1328_RS03775, HMPREF1328_RS13235

Subsystem: Glyoxylate and dicarboxylate metabolism